One subsystem of Lactobacillus gasseri strain 505 (Tjmoutinho/Lactobacillus), a genome-scale metabolic model of Lactobacillus gasseri: 6 reactions and 5 genes.
The model file names no subsystems; reactions are grouped by the subsystem or pathway that their identifiers have in BiGG, VMH, KEGG or MetaCyc, so a group may be only a fragment of its pathway.

1. ATP:thiamine diphosphotransferase, EC 2.7.6.2
   ATP + Thiamin <-> AMP + TPP + H+  (cytosol)
   Genes: 1596__SBML_DOT&SBML_DOT__peg_._154

2. ATP:thiamin-phosphate phosphotransferase, EC 2.7.4.16
   ATP + H+ + Thiamine phosphate <-> ADP + TPP  (cytosol)
   Genes: 1596__SBML_DOT&SBML_DOT__peg_._1584

3. Thiamin hydrolase, EC 3.5.99.2
   H2O + Thiamin -> H+ + Toxopyrimidine + 4-Methyl-5--2-hydroxyethyl-thiazole  (cytosol)
   Genes: 1596__SBML_DOT&SBML_DOT__peg_._1086

4. ATP:4-amino-5-hydroxymethyl-2-methylpyrimidine 5-phosphotransferase, EC 2.7.1.49
   ATP + Toxopyrimidine <-> ADP + H+ + 4-Amino-5-phosphomethyl-2-methylpyrimidine  (cytosol)
   Genes: 1596__SBML_DOT&SBML_DOT__peg_._1165

5. ATP:4-amino-2-methyl-5-phosphomethylpyrimidine phosphotransferase, EC 2.7.4.7
   ATP + H+ + 4-Amino-5-phosphomethyl-2-methylpyrimidine <-> ADP + 4-Amino-2-methyl-5-diphosphomethylpyrimidine  (cytosol)
   Genes: 1596__SBML_DOT&SBML_DOT__peg_._1165

6. 1-Deoxy-D-xylulose-5-phosphate pyruvate-lyase (carboxylating), EC 2.2.1.7
   Pyruvate + H+ + Glyceraldehyde3-phosphate -> CO2 + 1-deoxy-D-xylulose5-phosphate  (cytosol)
   Genes: 1596__SBML_DOT&SBML_DOT__peg_._1325

Subsystem: Thiamine metabolism